A KEGG organism pathway
Organism: Diabrotica virgifera virgifera (western corn rootworm) (Eukaryotes > Animals > Insects > Coleoptera) (part 3 of 9)
Projected from a reference pathway through KEGG orthologs, so not all of it need apply to this organism.

Reaction sequence 19
2. Propenoyl-CoA <=> 3-Hydroxypropionyl-CoA. 3-Hydroxypropionyl-CoA <=> Propenoyl-CoA + H2O (R03045, EC 4.2.1.17). Catalysed by enoyl-CoA hydratase: Echs1; enoyl-CoA hydratase / long-chain 3-hydroxyacyl-CoA dehydrogenase: Mtpalpha.
3. 3-Hydroxypropionyl-CoA <=> 3-Hydroxypropanoate. 3-Hydroxypropanoate + CoA <=> 3-Hydroxypropionyl-CoA + H2O (R03158, EC 3.1.2.4). Catalysed by 3-hydroxyisobutyryl-CoA hydrolase: 114324145, 114324146, 114324149, 114324151, 114326753, 114332214, 114332216, 126882990.
4. 3-Hydroxypropanoate <=> 3-Oxopropanoate. 3-Hydroxypropanoate + NAD+ <=> 3-Oxopropanoate + NADH + H+ (R01608, EC 1.1.1.59). Catalysed by 3-hydroxyisobutyrate/3-hydroxypropionate dehydrogenase: 114330869.
5. 3-Oxopropanoate <=> Acetyl-CoA. 3-Oxopropanoate + CoA + NAD+ <=> Acetyl-CoA + CO2 + NADH + H+ (R00705, EC 1.2.1.18, 1.2.1.27). Catalysed by malonate-semialdehyde dehydrogenase (acetylating) / methylmalonate-semialdehyde dehydrogenase: 126886359. Alternatively: 3-Oxopropanoate + CoA + NADP+ <=> Acetyl-CoA + CO2 + NADPH + H+ (R00706, EC 1.2.1.18). Catalysed by malonate-semialdehyde dehydrogenase (acetylating) / methylmalonate-semialdehyde dehydrogenase: 126886359.

Reaction sequence 20
1. Acetyl-CoA <=> Acetoacetyl-CoA. Reaction R00238 (114326613, 114326614, Acat1, yip2, Mtpbeta), as in step 28 of reaction sequence 2.
2. Acetoacetyl-CoA + Acetyl-CoA <=> (S)-3-Hydroxy-3-methylglutaryl-CoA. (S)-3-Hydroxy-3-methylglutaryl-CoA + CoA <=> Acetyl-CoA + H2O + Acetoacetyl-CoA (R01978, EC 2.3.3.10). Catalysed by hydroxymethylglutaryl-CoA synthase: 114324554.
3. (S)-3-Hydroxy-3-methylglutaryl-CoA <=> (R)-Mevalonate. (R)-Mevalonate + CoA + 2 NADP+ <=> (S)-3-Hydroxy-3-methylglutaryl-CoA + 2 NADPH + 2 H+ (R02082, EC 1.1.1.34). Catalysed by hydroxymethylglutaryl-CoA reductase (NADPH): 114329359, Hmgcr (114334477).
4. (R)-Mevalonate <=> (R)-5-Phosphomevalonate. ATP + (R)-Mevalonate <=> ADP + (R)-5-Phosphomevalonate (R02245, EC 2.7.1.36). Catalysed by mevalonate kinase: 114345659.
5. (R)-5-Phosphomevalonate <=> (R)-5-Diphosphomevalonate. ATP + (R)-5-Phosphomevalonate <=> ADP + (R)-5-Diphosphomevalonate (R03245, EC 2.7.4.2). Catalysed by phosphomevalonate kinase: 126880652.
6. (R)-5-Diphosphomevalonate <=> Isopentenyl diphosphate. ATP + (R)-5-Diphosphomevalonate <=> ADP + Orthophosphate + Isopentenyl diphosphate + CO2 (R01121, EC 4.1.1.33). Catalysed by diphosphomevalonate decarboxylase: Mvd (114336371).
7. Isopentenyl diphosphate <=> Dimethylallyl diphosphate (R01123, EC 5.3.3.2). Catalysed by isopentenyl-diphosphate Delta-isomerase: Idi (114326945).

Reaction sequence 21
1. trans,trans-Farnesyl diphosphate <=> (2E,6E)-Farnesol. trans,trans-Farnesyl diphosphate + 2 H2O <=> (2E,6E)-Farnesol + 2 Orthophosphate (R08144, EC 3.1.3.-). Catalysed by farnesyl diphosphate phosphatase: 114325150, 114325151, 114329712, 114329719, 126885098, 126885735.
2. (2E,6E)-Farnesol <=> 2-trans,6-trans-Farnesal. (2E,6E)-Farnesol + NADP+ <=> 2-trans,6-trans-Farnesal + NADPH + H+ (R03264, EC 1.1.1.216). Catalysed by NADP+-dependent farnesol dehydrogenase: 114324442, 114330903, 114331717, 114332982, 114332984, 114332985, 114332986, 114334271, 114334272, 114334275, 114334276, 126881218, 126889613, 126892942.
3. 2-trans,6-trans-Farnesal <=> Farnesoic acid. 2-trans,6-trans-Farnesal + NAD+ + H2O <=> Farnesoic acid + NADH + H+ (R08146, EC 1.2.1.3). Catalysed by aldehyde dehydrogenase (NAD+): 114327925, 126888229.
4. Farnesoic acid <=> Methyl farnesoate. Farnesoic acid + S-Adenosyl-L-methionine <=> Methyl farnesoate + S-Adenosyl-L-homocysteine (R08147, EC 2.1.1.325). Catalysed by juvenile hormone-III synthase: 114326250, 114326252, 114326257, 114326258, 114326259, 114326260, 114326262, 114328488, 114329939, 114335145, 114335146, 114339162, 126882248, 126886367, 126886368, 126886369, 126888386, 126888387, 126888388, 126888389.
5. Methyl farnesoate <=> Juvenile hormone III. Methyl farnesoate + [Reduced NADPH---hemoprotein reductase] + Oxygen <=> Juvenile hormone III + [Oxidized NADPH---hemoprotein reductase] + H2O (R08148, EC 1.14.14.127). Catalysed by methyl farnesoate epoxidase / farnesoate epoxidase: 114334611.
6. From the product of step 3: Farnesoic acid <=> Juvenile hormone III acid. Farnesoic acid + [Reduced NADPH---hemoprotein reductase] + Oxygen <=> Juvenile hormone III acid + [Oxidized NADPH---hemoprotein reductase] + H2O (R10925, EC 1.14.14.128). Catalysed by methyl farnesoate epoxidase / farnesoate epoxidase: 114334611.
7. Juvenile hormone III acid <=> Juvenile hormone III. Juvenile hormone III acid + S-Adenosyl-L-methionine <=> Juvenile hormone III + S-Adenosyl-L-homocysteine (R08151, EC 2.1.1.325). Catalysed by juvenile hormone-III synthase: 114326250, 114326252, 114326257, 114326258, 114326259, 114326260, 114326262, 114328488, 114329939, 114335145, 114335146, 114339162, 126882248, 126886367, 126886368, 126886369, 126888386, 126888387, 126888388, 126888389.

Reaction sequence 22
1. Uracil <=> 5,6-Dihydrouracil. 5,6-Dihydrouracil + NADP+ <=> Uracil + NADPH + H+ (R00978, EC 1.3.1.2). Catalysed by dihydropyrimidine dehydrogenase (NADP+): 114333736, 114333778.
2. 5,6-Dihydrouracil <=> 3-Ureidopropionate. 5,6-Dihydrouracil + H2O <=> 3-Ureidopropionate (R02269, EC 3.5.2.2). Catalysed by dihydropyrimidinase: CRMP (114327289).
3. 3-Ureidopropionate <=> beta-Alanine. 3-Ureidopropionate + H2O <=> beta-Alanine + CO2 + Ammonia (R00905, EC 3.5.1.6). Catalysed by beta-ureidopropionase: 114329621, 126881366.
4. New starting compound: Thymine <=> (R)-5,6-Dihydrothymine. (R)-5,6-Dihydrothymine + NADP+ <=> Thymine + NADPH + H+ (R01415, EC 1.3.1.2). Catalysed by dihydropyrimidine dehydrogenase (NADP+): 114333736, 114333778.
5. (R)-5,6-Dihydrothymine <=> (R)-3-Ureidoisobutyrate. (R)-5,6-Dihydrothymine + H2O <=> (R)-3-Ureidoisobutyrate (R03055, EC 3.5.2.2). Catalysed by dihydropyrimidinase: CRMP.
6. (R)-3-Ureidoisobutyrate <=> (R)-3-Amino-2-methylpropanoate. (R)-3-Ureidoisobutyrate + H2O <=> (R)-3-Amino-2-methylpropanoate + CO2 + Ammonia (R04666, EC 3.5.1.6). Catalysed by beta-ureidopropionase: 114329621, 126881366.

Reaction sequence 23
1. GTP <=> Formamidopyrimidine nucleoside triphosphate. GTP + H2O <=> Formamidopyrimidine nucleoside triphosphate (R00428, EC 3.5.4.16). Catalysed by GTP cyclohydrolase IA: Pu (114327030).
2. Formamidopyrimidine nucleoside triphosphate <=> 2,5-Diaminopyrimidine nucleoside triphosphate. Formamidopyrimidine nucleoside triphosphate + H2O <=> 2,5-Diaminopyrimidine nucleoside triphosphate + Formate (R05046, EC 3.5.4.16). Catalysed by GTP cyclohydrolase IA: Pu.
3. 2,5-Diaminopyrimidine nucleoside triphosphate <=> 2,5-Diamino-6-(5'-triphosphoryl-3',4'-trihydroxy-2'-oxopentyl)-amino-4-oxopyrimidine (R05048, EC 3.5.4.16). Catalysed by GTP cyclohydrolase IA: Pu.
4. 2,5-Diamino-6-(5'-triphosphoryl-3',4'-trihydroxy-2'-oxopentyl)-amino-4-oxopyrimidine <=> 7,8-Dihydroneopterin 3'-triphosphate. 7,8-Dihydroneopterin 3'-triphosphate + H2O <=> 2,5-Diamino-6-(5'-triphosphoryl-3',4'-trihydroxy-2'-oxopentyl)-amino-4-oxopyrimidine (R04639, EC 3.5.4.16). Catalysed by GTP cyclohydrolase IA: Pu.
5. 7,8-Dihydroneopterin 3'-triphosphate <=> 6-Pyruvoyltetrahydropterin. 7,8-Dihydroneopterin 3'-triphosphate <=> 6-Pyruvoyltetrahydropterin + Triphosphate (R04286, EC 4.2.3.12). Catalysed by 6-pyruvoyltetrahydropterin/6-carboxytetrahydropterin synthase: purple (126883982).
6. 6-Pyruvoyltetrahydropterin <=> Tetrahydrobiopterin. Tetrahydrobiopterin + 2 NADP+ <=> 6-Pyruvoyltetrahydropterin + 2 NADPH + 2 H+ (R08208, EC 1.1.1.153). Catalysed by sepiapterin reductase: 114327506, 114327507.

Reaction sequence 24
1. UDP <=> dUDP. Reaction R02018 (RnrL, 114338205, RnrS), as in step 7 of reaction sequence 13.
2. dUDP <=> dUTP. Reaction R02331 (114328378, nmdyn-D6, awd), as in step 8 of reaction sequence 13.
3. dUTP <=> dUMP. dUTP + H2O <=> dUMP + Diphosphate (R02100, EC 3.6.1.23). Catalysed by dUTP diphosphatase: 126880475.
4. dUMP <=> dTMP. dUMP + 5,10-Methylenetetrahydrofolate <=> Dihydrofolate + dTMP (R02101, EC 2.1.1.45). Catalysed by thymidylate synthase: 114334462.
5. dTMP <=> dTDP. ATP + dTMP <=> ADP + dTDP (R02094, EC 2.7.4.9). Catalysed by dTMP kinase: 114331812.
6. dTDP <=> dTTP. ATP + dTDP <=> ADP + dTTP (R02093, EC 2.7.4.6). Catalysed by nucleoside-diphosphate kinase: 114328378, nmdyn-D6, awd.

Reaction sequence 25
1. IMP <=> Xanthosine 5'-phosphate. IMP + NAD+ + H2O <=> Xanthosine 5'-phosphate + NADH + H+ (R01130, EC 1.1.1.205). Catalysed by IMP dehydrogenase: ras (126878712).
2. Xanthosine 5'-phosphate <=> GMP. ATP + Xanthosine 5'-phosphate + Ammonia <=> AMP + Diphosphate + GMP (R01230, EC 6.3.5.2). Catalysed by GMP synthase (glutamine-hydrolysing): bur (114332623). Alternatively: ATP + Xanthosine 5'-phosphate + L-Glutamine + H2O <=> AMP + Diphosphate + GMP + L-Glutamate (R01231, EC 6.3.5.2). Catalysed by GMP synthase (glutamine-hydrolysing): bur.
3. GMP <=> GDP. ATP + GMP <=> ADP + GDP (R00332, EC 2.7.4.8). Catalysed by guanylate kinase: 114335610.
4. GDP <=> GTP. ATP + GDP <=> ADP + GTP (R00330, EC 2.7.4.6). Catalysed by nucleoside-diphosphate kinase: 114328378, nmdyn-D6, awd.

Reaction sequence 26
1. UMP <=> UDP. ATP + UMP <=> ADP + UDP (R00158, EC 2.7.4.14). Catalysed by UMP-CMP kinase: Dak1 (114330232); UMP-CMP kinase 2, mitochondrial: 114326405, 114329032, 114329042, 114331518.
2. UDP <=> UTP. ATP + UDP <=> ADP + UTP (R00156, EC 2.7.4.6). Catalysed by nucleoside-diphosphate kinase: 114328378, nmdyn-D6, awd.
3. UTP <=> CTP. ATP + UTP + Ammonia <=> ADP + Orthophosphate + CTP (R00571, EC 6.3.4.2). Catalysed by CTP synthase: 126887706. Alternatively: ATP + UTP + L-Glutamine + H2O <=> ADP + Orthophosphate + CTP + L-Glutamate (R00573, EC 6.3.4.2). Catalysed by CTP synthase: 126887706.
4. CTP <=> CDP. ATP + CDP <=> ADP + CTP (R00570, EC 2.7.4.6). Catalysed by nucleoside-diphosphate kinase: 114328378, nmdyn-D6, awd.

Reaction sequence 27
1. Tetrahydrofolate <=> 5,10-Methylenetetrahydrofolate. 5,10-Methylenetetrahydrofolate + Glycine + H2O <=> Tetrahydrofolate + L-Serine (R00945, EC 2.1.2.1). Catalysed by glycine hydroxymethyltransferase: Shmt (114332916).
2. 5,10-Methylenetetrahydrofolate <=> 5,10-Methenyltetrahydrofolate. 5,10-Methylenetetrahydrofolate + NADP+ <=> 5,10-Methenyltetrahydrofolate + NADPH (R01220, EC 1.5.1.5). Catalysed by methylenetetrahydrofolate dehydrogenase (NADP+) / methenyltetrahydrofolate cyclohydrolase / formyltetrahydrofolate synthetase: pug (114327777). Alternatively: 5,10-Methylenetetrahydrofolate + NAD+ <=> 5,10-Methenyltetrahydrofolate + NADH (R01218, EC 1.5.1.15). Catalysed by methylenetetrahydrofolate dehydrogenase(NAD+) / 5,10-methenyltetrahydrofolate cyclohydrolase: Nmdmc (126890644).
3. 5,10-Methenyltetrahydrofolate <=> 10-Formyltetrahydrofolate. 5,10-Methenyltetrahydrofolate + H2O <=> 10-Formyltetrahydrofolate + H+ (R01655, EC 3.5.4.9). Catalysed by methylenetetrahydrofolate dehydrogenase (NADP+) / methenyltetrahydrofolate cyclohydrolase / formyltetrahydrofolate synthetase: pug; methylenetetrahydrofolate dehydrogenase(NAD+) / 5,10-methenyltetrahydrofolate cyclohydrolase: Nmdmc.
4. 10-Formyltetrahydrofolate <=> Tetrahydrofolate. Tetrahydrofolate + Formate + ATP <=> ADP + Orthophosphate + 10-Formyltetrahydrofolate (R00943, EC 6.3.4.3). Catalysed by methylenetetrahydrofolate dehydrogenase (NADP+) / methenyltetrahydrofolate cyclohydrolase / formyltetrahydrofolate synthetase: pug.

Reaction sequence 28
1. L-Tyrosine <=> 3-(4-Hydroxyphenyl)pyruvate. L-Tyrosine + 2-Oxoglutarate <=> 3-(4-Hydroxyphenyl)pyruvate + L-Glutamate (R00734, EC 2.6.1.1, 2.6.1.5). Catalysed by tyrosine aminotransferase: 126887122; aspartate aminotransferase, cytoplasmic: Got1 (114324297); aspartate aminotransferase, mitochondrial: Got2 (114326990), 126885189, 126885190.
2. 3-(4-Hydroxyphenyl)pyruvate <=> Homogentisate. 3-(4-Hydroxyphenyl)pyruvate + Oxygen <=> Homogentisate + CO2 (R02521, EC 1.13.11.27). Catalysed by 4-hydroxyphenylpyruvate dioxygenase: 114324960.
3. Homogentisate <=> 4-Maleylacetoacetate. Homogentisate + Oxygen <=> 4-Maleylacetoacetate (R02519, EC 1.13.11.5). Catalysed by homogentisate 1,2-dioxygenase: 114333155.
4. 4-Maleylacetoacetate <=> 4-Fumarylacetoacetate (R03181, EC 5.2.1.2). Catalysed by maleylacetoacetate isomerase: 126887233.
5. 4-Fumarylacetoacetate <=> Acetoacetate + Fumarate. Acetoacetate + Fumarate <=> 4-Fumarylacetoacetate + H2O (R01364, EC 3.7.1.2). Catalysed by fumarylacetoacetase: Faa (126882941).

Reaction sequence 29
1. Pantothenate <=> D-4'-Phosphopantothenate. ATP + Pantothenate <=> ADP + D-4'-Phosphopantothenate (R03018, EC 2.7.1.33). Catalysed by type II pantothenate kinase: fbl (114325539), 126878948.
2. D-4'-Phosphopantothenate <=> (R)-4'-Phosphopantothenoyl-L-cysteine. ATP + D-4'-Phosphopantothenate + L-Cysteine <=> AMP + Diphosphate + (R)-4'-Phosphopantothenoyl-L-cysteine (R04230, EC 6.3.2.51). Catalysed by phosphopantothenate---cysteine ligase (ATP): 114333217.
3. (R)-4'-Phosphopantothenoyl-L-cysteine <=> Pantetheine 4'-phosphate. (R)-4'-Phosphopantothenoyl-L-cysteine <=> Pantetheine 4'-phosphate + CO2 (R03269, EC 4.1.1.36). Catalysed by phosphopantothenoylcysteine decarboxylase: 114330905.
4. Pantetheine 4'-phosphate <=> Dephospho-CoA. ATP + Pantetheine 4'-phosphate <=> Diphosphate + Dephospho-CoA (R03035, EC 2.7.7.3). Catalysed by phosphopantetheine adenylyltransferase / dephospho-CoA kinase: 114329092.
5. Dephospho-CoA <=> CoA. ATP + Dephospho-CoA <=> ADP + CoA (R00130, EC 2.7.1.24). Catalysed by phosphopantetheine adenylyltransferase / dephospho-CoA kinase: 114329092.

Reaction sequence 30
1. Palmitoyl-CoA <=> 3-Dehydrosphinganine. Palmitoyl-CoA + L-Serine <=> 3-Dehydrosphinganine + CoA + CO2 (R01281, EC 2.3.1.50). Catalysed by serine palmitoyltransferase: 114336013, 114336423, Spt-I (126879486), 126884443.
2. 3-Dehydrosphinganine <=> Sphinganine. Sphinganine + NADP+ <=> 3-Dehydrosphinganine + NADPH + H+ (R02978, EC 1.1.1.102). Catalysed by 3-dehydrosphinganine reductase: 126893451.
3. Sphinganine <=> Dihydroceramide. Acyl-CoA + Sphinganine <=> CoA + Dihydroceramide (R06517, EC 2.3.1.291). Catalysed by sphingoid base N-palmitoyltransferase: 114331757, 114332390, 114334108.
4. Dihydroceramide <=> N-Acylsphingosine. Dihydroceramide + 2 Ferrocytochrome b5 + Oxygen + 2 H+ <=> N-Acylsphingosine + 2 Ferricytochrome b5 + 2 H2O (R06519, EC 1.14.19.17). Catalysed by sphingolipid 4-desaturase/C4-monooxygenase: ifc (126880537).
5. N-Acylsphingosine <=> Sphingosine. N-Acylsphingosine + H2O <=> Fatty acid + Sphingosine (R01494, EC 3.5.1.23). Catalysed by neutral ceramidase: 114324889, 114342269.

Reaction sequence 31
1. (Glc)3 (GlcNAc)2 (Man)9 (Asn)1 <=> (Glc)2 (GlcNAc)2 (Man)9 (Asn)1. H2O + G00009 <=> beta-D-Glucose + G00171 (R05979, EC 3.2.1.106). Catalysed by mannosyl-oligosaccharide glucosidase: 126885221.
2. (Glc)2 (GlcNAc)2 (Man)9 (Asn)1 <=> (Glc)1 (GlcNAc)2 (Man)9 (Asn)1. H2O + G00171 <=> D-Glucose + G00010 (R05980, EC 3.2.1.207). Catalysed by mannosyl-oligosaccharide alpha-1,3-glucosidase: 114327813, 114329117, 114337325, 114337781.
3. (Glc)1 (GlcNAc)2 (Man)9 (Asn)1 <=> (GlcNAc)2 (Man)9 (Asn)1. H2O + G00010 <=> D-Glucose + G00011 (R05981, EC 3.2.1.207). Catalysed by mannosyl-oligosaccharide alpha-1,3-glucosidase: 114327813, 114329117, 114337325, 114337781.
4. (GlcNAc)2 (Man)9 (Asn)1 <=> (GlcNAc)2 (Man)8 (Asn)1. H2O + G00011 <=> D-Mannose + G10694 (R06722, EC 3.2.1.209). Catalysed by endoplasmic reticulum Man9GlcNAc2 1,2-alpha-mannosidase: alpha-Man-Ib (114329217).
5. (GlcNAc)2 (Man)8 (Asn)1 <=> (GlcNAc)2 (Man)5 (Asn)1. G10694 + 3 H2O <=> G00012 + 3 D-Mannose (R12479, EC 3.2.1.113). Catalysed by mannosyl-oligosaccharide alpha-1,2-mannosidase: 126883295.

Reaction sequence 32
1. GTP <=> (8S)-3',8-Cyclo-7,8-dihydroguanosine 5'-triphosphate. GTP + S-Adenosyl-L-methionine + Reduced acceptor <=> (8S)-3',8-Cyclo-7,8-dihydroguanosine 5'-triphosphate + 5'-Deoxyadenosine + L-Methionine + Acceptor (R09394, EC 4.1.99.22). Catalysed by GTP 3',8-cyclase / cyclic pyranopterin monophosphate synthase: Mocs1 (114338405).
2. (8S)-3',8-Cyclo-7,8-dihydroguanosine 5'-triphosphate <=> Precursor Z. (8S)-3',8-Cyclo-7,8-dihydroguanosine 5'-triphosphate + H2O <=> Precursor Z + Diphosphate (R11372, EC 4.6.1.17). Catalysed by GTP 3',8-cyclase / cyclic pyranopterin monophosphate synthase: Mocs1.
3. Precursor Z <=> Molybdopterin. Precursor Z + 2 Thiocarboxy-[sulfur-carrier protein] <=> Molybdopterin + 2 Sulfur-carrier protein (R09395, EC 2.8.1.12). Catalysed by molybdopterin synthase catalytic subunit: Mocs2B (126880453).
4. Molybdopterin <=> Adenylated molybdopterin. ATP + Molybdopterin <=> Diphosphate + Adenylated molybdopterin (R09726, EC 2.7.7.75). Catalysed by gephyrin: cin (114331061).
5. Adenylated molybdopterin <=> Molybdoenzyme molybdenum cofactor. Adenylated molybdopterin + Molybdate <=> Molybdoenzyme molybdenum cofactor + AMP + H2O (R09735, EC 2.10.1.1). Catalysed by gephyrin: cin.

Reaction sequence 33
1. GMP <=> Guanosine. GMP + H2O <=> Guanosine + Orthophosphate (R01227, EC 3.1.3.5). Catalysed by 5'-nucleotidase: Nt5b; 5'-nucleotidase: 126890547.
2. Guanosine <=> Guanine. Guanosine + Orthophosphate <=> Guanine + alpha-D-Ribose 1-phosphate (R02147, EC 2.4.2.1). Catalysed by purine-nucleoside phosphorylase: 114331880, 114337156, 126893222.
3. Guanine <=> Xanthine. Guanine + H2O <=> Xanthine + Ammonia (R01676, EC 3.5.4.3). Catalysed by guanine deaminase: 126879706.
4. Xanthine <=> Urate. Reaction R02103 (114324830, 114324839, 114325663, 114327560, ry), as in step 7 of reaction sequence 12. Alternatively: Reaction R02107 (114324830, 114324839, 114325663, 114327560, ry), as in step 7 of reaction sequence 12.

Reaction sequence 34
1. L-Methionine <=> S-Adenosyl-L-methionine. Orthophosphate + Diphosphate + S-Adenosyl-L-methionine <=> ATP + L-Methionine + H2O (R00177, EC 2.5.1.6). Catalysed by S-adenosylmethionine synthetase: 114326772.
2. S-Adenosyl-L-methionine <=> S-Adenosyl-L-homocysteine. S-Adenosyl-L-methionine + DNA cytosine <=> S-Adenosyl-L-homocysteine + 5-Methylcytosine in DNA (R04858, EC 2.1.1.37). Catalysed by DNA (cytosine-5)-methyltransferase 1: 114334004, 114338604.
3. S-Adenosyl-L-homocysteine <=> L-Homocysteine. S-Adenosyl-L-homocysteine + H2O <=> Adenosine + L-Homocysteine (R00192, EC 3.13.2.1). Catalysed by adenosylhomocysteinase: 126883168, AhcyL1 (126893415).
4. L-Serine + L-Homocysteine <=> L-Cystathionine. L-Serine + L-Homocysteine <=> L-Cystathionine + H2O (R01290, EC 4.2.1.22). Catalysed by cystathionine beta-synthase: 114324951, 114334177, 114336914, 114336915.

Reaction sequence 35
1. IMP <=> N6-(1,2-Dicarboxyethyl)-AMP. GTP + IMP + L-Aspartate <=> GDP + Orthophosphate + N6-(1,2-Dicarboxyethyl)-AMP (R01135, EC 6.3.4.4). Catalysed by adenylosuccinate synthase: 114332182.
2. N6-(1,2-Dicarboxyethyl)-AMP <=> AMP. N6-(1,2-Dicarboxyethyl)-AMP <=> Fumarate + AMP (R01083, EC 4.3.2.2). Catalysed by adenylosuccinate lyase: 114345104.
3. AMP => ADP. ATP + AMP <=> 2 ADP (R00127, EC 2.7.4.3). Catalysed by adenylate kinase: Ak1 (114324152), 114325332, Ak2 (126878497), 126886400; adenylate kinase: Ak6 (114329790). Alternatively: Nucleoside triphosphate + AMP <=> NDP + ADP (R00333, EC 2.7.4.10). Catalysed by nucleoside-triphosphate--adenylate kinase: Ak3 (114326848).
4. ADP <=> ATP. ATP + NDP <=> ADP + Nucleoside triphosphate (R00331, EC 2.7.4.6). Catalysed by nucleoside-diphosphate kinase: 114328378, nmdyn-D6, awd.

Reaction sequence 36
1. 1-Phosphatidyl-D-myo-inositol <=> 1-Phosphatidyl-1D-myo-inositol 4-phosphate. ATP + 1-Phosphatidyl-D-myo-inositol <=> ADP + 1-Phosphatidyl-1D-myo-inositol 4-phosphate (R03361, EC 2.7.1.67). Catalysed by phosphatidylinositol 4-kinase A: Pi4KIIIalpha (114343580); phosphatidylinositol 4-kinase type 2: Pi4KIIalpha (126878913); phosphatidylinositol 4-kinase B: fwd (114335571).
2. 1-Phosphatidyl-1D-myo-inositol 4-phosphate <=> 1-Phosphatidyl-D-myo-inositol 4,5-bisphosphate. ATP + 1-Phosphatidyl-1D-myo-inositol 4-phosphate <=> ADP + 1-Phosphatidyl-D-myo-inositol 4,5-bisphosphate (R03469, EC 2.7.1.68). Catalysed by 1-phosphatidylinositol-4-phosphate 5-kinase: PIP5K59B (126883476).
3. 1-Phosphatidyl-D-myo-inositol 4,5-bisphosphate <=> D-myo-Inositol 1,4,5-trisphosphate. 1-Phosphatidyl-D-myo-inositol 4,5-bisphosphate + H2O <=> D-myo-Inositol 1,4,5-trisphosphate + 1,2-Diacyl-sn-glycerol (R03435, EC 3.1.4.11). Catalysed by phosphatidylinositol phospholipase C, gamma-1: sl (126891888); phosphatidylinositol phospholipase C, beta: Plc21C (114338442), norpA (114349507); phosphatidylinositol phospholipase C, epsilon: 126884758.
4. D-myo-Inositol 1,4,5-trisphosphate <=> 1D-myo-Inositol 1,3,4,5-tetrakisphosphate. ATP + D-myo-Inositol 1,4,5-trisphosphate <=> ADP + 1D-myo-Inositol 1,3,4,5-tetrakisphosphate (R03433, EC 2.7.1.127). Catalysed by 1D-myo-inositol-triphosphate 3-kinase: IP3K2 (114334761), IP3K1 (126887786).

Reaction sequence 37
1. 1D-myo-Inositol 1,3,4,5-tetrakisphosphate <=> 1D-myo-Inositol 1,3,4-trisphosphate. 1D-myo-Inositol 1,3,4,5-tetrakisphosphate + H2O <=> 1D-myo-Inositol 1,3,4-trisphosphate + Orthophosphate (R03430, EC 3.1.3.56). Catalysed by inositol polyphosphate 5-phosphatase INPP5A: 5PtaseI (114334622); inositol polyphosphate 5-phosphatase INPP5J/K: 126883970.
2. 1D-myo-Inositol 1,3,4-trisphosphate <=> D-myo-Inositol 3,4-bisphosphate. 1D-myo-Inositol 1,3,4-trisphosphate + H2O <=> D-myo-Inositol 3,4-bisphosphate + Orthophosphate (R03427, EC 3.1.3.57). Catalysed by inositol polyphosphate 1-phosphatase: Ipp (126887423).
3. D-myo-Inositol 3,4-bisphosphate <=> 1D-myo-Inositol 3-phosphate. D-myo-Inositol 3,4-bisphosphate + H2O <=> 1D-myo-Inositol 3-phosphate + Orthophosphate (R04372, EC 3.1.3.66). Catalysed by inositol polyphosphate-4-phosphatase: 126886731.
4. 1D-myo-Inositol 3-phosphate <=> myo-Inositol. 1D-myo-Inositol 3-phosphate + H2O <=> myo-Inositol + Orthophosphate (R01187, EC 3.1.3.25). Catalysed by myo-inositol-1(or 4)-monophosphatase: 114325619, 114331963.

Reaction sequence 38
1. [Protein]-L-serine <=> (Xyl)1 (Ser)1. UDP-D-xylose + [Protein]-L-serine <=> UDP + G00154 (R05925, EC 2.4.2.26). Catalysed by protein xylosyltransferase: 114333683.
2. (Xyl)1 (Ser)1 <=> (Gal)1 (Xyl)1 (Ser)1. UDP-D-galactose + G00154 <=> UDP + G00155 (R05926, EC 2.4.1.133). Catalysed by xylosylprotein 4-beta-galactosyltransferase: 126880069.
3. (Gal)1 (Xyl)1 (Ser)1 <=> (Gal)2 (Xyl)1 (Ser)1. UDP-D-galactose + G00155 <=> UDP + G00156 (R05927, EC 2.4.1.134). Catalysed by galactosylxylosylprotein 3-beta-galactosyltransferase: 114324937.
4. (Gal)2 (Xyl)1 (Ser)1 <=> (Gal)2 (GlcA)1 (Xyl)1 (Ser)1. UDP-D-glucuronate + G00156 <=> UDP + G00157 (R05928, EC 2.4.1.135). Catalysed by galactosylgalactosylxylosylprotein 3-beta-glucuronosyltransferase 3: 114327544.

Reaction sequence 39
1. Glycine + Lipoylprotein <=> [Protein]-S8-aminomethyldihydrolipoyllysine + CO2 (R03425, EC 1.4.4.2). Catalysed by glycine cleavage system P protein (glycine dehydrogenase): 114329922.
2. [Protein]-S8-aminomethyldihydrolipoyllysine + Tetrahydrofolate <=> Dihydrolipoylprotein + 5,10-Methylenetetrahydrofolate + Ammonia (R04125, EC 2.1.2.10). Catalysed by glycine cleavage system T protein (aminomethyltransferase): 114324435.
3. Dihydrolipoylprotein <=> Lipoylprotein. Dihydrolipoylprotein + NAD+ <=> Lipoylprotein + NADH + H+ (R03815, EC 1.8.1.4). Catalysed by dihydrolipoyl dehydrogenase: 114341929.
4. From the substrate of step 2: Glycine + Tetrahydrofolate <=> Ammonia + 5,10-Methylenetetrahydrofolate. Glycine + Tetrahydrofolate + NAD+ <=> 5,10-Methylenetetrahydrofolate + Ammonia + CO2 + NADH + H+ (R01221, EC 1.4.1.27). Catalysed by glycine cleavage system P protein (glycine dehydrogenase): 114329922; dihydrolipoyl dehydrogenase: 114341929; glycine cleavage system T protein (aminomethyltransferase): 114324435; glycine cleavage system H protein: ppl (114334920).

Reaction sequence 40
1. D-Galactose <=> alpha-D-Galactose (R10619, EC 5.1.3.3). Catalysed by aldose 1-epimerase: 126882391, 126882392, 126882393.
2. alpha-D-Galactose <=> alpha-D-Galactose 1-phosphate. ATP + alpha-D-Galactose <=> ADP + alpha-D-Galactose 1-phosphate (R01092, EC 2.7.1.6). Catalysed by galactokinase: 114333158.
3. alpha-D-Galactose 1-phosphate + UDP-glucose <=> UDP-alpha-D-galactose + D-Glucose 1-phosphate. UDP-glucose + alpha-D-Galactose 1-phosphate <=> D-Glucose 1-phosphate + UDP-alpha-D-galactose (R00955, EC 2.7.7.12). Catalysed by UDPglucose--hexose-1-phosphate uridylyltransferase: 114330642.
4. UDP-alpha-D-galactose <=> UDP-glucose. UDP-glucose <=> UDP-alpha-D-galactose (R00291, EC 5.1.3.2). Catalysed by UDP-glucose 4-epimerase: 114336133.

Reaction sequence 41 (genes listed for only part of it)
1. Dermatan sulfate <=> (GalNAc)2 (GlcA)1 (LIdoA)1 (S)3. Reaction R07820. No gene is listed for this step.
2. (GalNAc)2 (GlcA)1 (LIdoA)1 (S)3 <=> (GalNAc)2 (GlcA)1 (LIdoA)1 (S)2. G13041 + H2O <=> G13042 + Sulfate (R07821, EC 3.1.6.13). Catalysed by iduronate 2-sulfatase: 126884187.
3. (GalNAc)2 (GlcA)1 (LIdoA)1 (S)2 <=> (GalNAc)2 (GlcA)1 (S)2. G13042 + H2O <=> G12336 + L-Iduronic acid (R07822, EC 3.2.1.76). Catalysed by L-iduronidase: 114330652.
4. (GalNAc)2 (GlcA)1 (S)2 <=> (GalNAc)2 (GlcA)1 (S)1. G12336 + H2O <=> G13043 + Sulfate (R07823, EC 3.1.6.12). Catalysed by arylsulfatase B: 114325917, 114329930, 114332397, 126880258.
5. (GalNAc)2 (GlcA)1 (S)1 <=> DWA-2. G13043 + H2O <=> DWA-2 + N-Acetylgalactosamine (R07824, EC 3.2.1.35). Catalysed by hyaluronoglucosaminidase: 114329413.

Reaction sequence 42
1. Acetyl-CoA <=> Malonyl-CoA. ATP + Acetyl-CoA + HCO3- <=> ADP + Orthophosphate + Malonyl-CoA (R00742, EC 6.4.1.2). Catalysed by acetyl-CoA carboxylase / biotin carboxylase 1: 126883135.
2. Malonyl-CoA <=> Malonyl-[acyl-carrier protein]. Malonyl-CoA + Acyl-carrier protein <=> CoA + Malonyl-[acyl-carrier protein] (R01626, EC 2.3.1.39, 2.3.1.85). Catalysed by [acyl-carrier-protein] S-malonyltransferase: 126889931; fatty acid synthase, animal type: 114325674, 114327245, 114328490, 114329820, 114335081, 114335902, 114339102, FASN1, 126882672, 126882891, 126888359.
3. From the substrate of step 1: Acetyl-CoA <=> Acetyl-[acyl-carrier protein]. Acetyl-CoA + Acyl-carrier protein <=> CoA + Acetyl-[acyl-carrier protein] (R01624, EC 2.3.1.85). Catalysed by fatty acid synthase, animal type: 114325674, 114327245, 114328490, 114329820, 114335081, 114335902, 114339102, FASN1, 126882672, 126882891, 126888359.
4. Acetyl-[acyl-carrier protein] + Malonyl-[acyl-carrier protein] <=> Acetoacetyl-[acp]. Reaction R04355 (114325674, 114327245, 114328490, 114329820, 114335081, 114335902, 114339102, FASN1, 126882672, 126882891, 126888359, 114336384), as in step 1 of reaction sequence 1.

Reaction sequence 43
1. sn-Glycerol 3-phosphate <=> 1-Acyl-sn-glycerol 3-phosphate. sn-Glycerol 3-phosphate + Acyl-CoA <=> 1-Acyl-sn-glycerol 3-phosphate + CoA (R00851, EC 2.3.1.15). Catalysed by glycerol-3-phosphate O-acyltransferase 1/2: mino (114336016); glycerol-3-phosphate O-acyltransferase 3/4: Gpat4 (126884068).
2. 1-Acyl-sn-glycerol 3-phosphate <=> Phosphatidate. Phosphatidate + CoA <=> 1-Acyl-sn-glycerol 3-phosphate + Acyl-CoA (R02241, EC 2.3.1.51). Catalysed by lysophosphatidate acyltransferase: Agpat1 (114333524); lysocardiolipin and lysophospholipid acyltransferase: 126879468; lysophospholipid acyltransferase 1/2: oys (114326306); lysophosphatidic acid acyltransferase / lysophosphatidylinositol acyltransferase: 126888143.
3. Phosphatidate <=> 1,2-Diacyl-sn-glycerol. Phosphatidate + H2O <=> 1,2-Diacyl-sn-glycerol + Orthophosphate (R02239, EC 3.1.3.4). Catalysed by phospholipid phosphatase: 114325453, 114332038, 114345661; phosphatidate phosphatase LPIN: Lpin (114331495).
4. 1,2-Diacyl-sn-glycerol <=> Triacylglycerol. Triacylglycerol + CoA <=> 1,2-Diacyl-sn-glycerol + Acyl-CoA (R02251, EC 2.3.1.20). Catalysed by diacylglycerol O-acyltransferase 1: mdy (126881363).

Reaction sequence 44
1. D-Fructose 6-phosphate <=> D-Glucosamine 6-phosphate. L-Glutamine + D-Fructose 6-phosphate <=> L-Glutamate + D-Glucosamine 6-phosphate (R00768, EC 2.6.1.16). Catalysed by glutamine---fructose-6-phosphate transaminase (isomerizing): 114344106.
2. D-Glucosamine 6-phosphate <=> N-Acetyl-D-glucosamine 6-phosphate. Acetyl-CoA + D-Glucosamine 6-phosphate <=> CoA + N-Acetyl-D-glucosamine 6-phosphate (R02058, EC 2.3.1.4). Catalysed by glucosamine-phosphate N-acetyltransferase: Gnpnat (114330881).
3. N-Acetyl-D-glucosamine 6-phosphate <=> N-Acetyl-alpha-D-glucosamine 1-phosphate (R08193, EC 5.4.2.3). Catalysed by phosphoacetylglucosamine mutase: nst (114330624).
4. N-Acetyl-alpha-D-glucosamine 1-phosphate <=> UDP-N-acetyl-alpha-D-glucosamine. UTP + N-Acetyl-alpha-D-glucosamine 1-phosphate <=> Diphosphate + UDP-N-acetyl-alpha-D-glucosamine (R00416, EC 2.7.7.23). Catalysed by UDP-N-acetylglucosamine/UDP-N-acetylgalactosamine diphosphorylase: mmy (114329772), 114343759.

Reaction sequence 45
1. L-Ornithine <=> L-Glutamate 5-semialdehyde. L-Ornithine + 2-Oxoglutarate <=> L-Glutamate 5-semialdehyde + L-Glutamate (R00667, EC 2.6.1.13). Catalysed by ornithine--oxo-acid transaminase: 126884901, Oat (126884903).
2. L-Glutamate 5-semialdehyde <=> (S)-1-Pyrroline-5-carboxylate. L-Glutamate 5-semialdehyde <=> (S)-1-Pyrroline-5-carboxylate + H2O (R03314). Non-enzymatic.
3. (S)-1-Pyrroline-5-carboxylate <=> L-Proline. L-Proline + NAD+ <=> (S)-1-Pyrroline-5-carboxylate + NADH + H+ (R01248, EC 1.5.1.2). Catalysed by pyrroline-5-carboxylate reductase: 114341247, 114341626, 114341629. Alternatively: L-Proline + NADP+ <=> (S)-1-Pyrroline-5-carboxylate + NADPH + H+ (R01251, EC 1.5.1.2). Catalysed by pyrroline-5-carboxylate reductase: 114341247, 114341626, 114341629.
4. L-Proline <=> (S)-1-Pyrroline-5-carboxylate. L-Proline + Quinone <=> (S)-1-Pyrroline-5-carboxylate + Hydroquinone (R01253, EC 1.5.5.2). Catalysed by proline dehydrogenase: slgA (114335358).

Reaction sequence 46
1. C22970 <=> C22971. C22970 + H2O <=> C22971 + Hexadecanoic acid (R13398, EC 3.-.-.-). Catalysed by GPI inositol-deacylase: 114336681.
2. C22971 <=> C22963. C22971 + H2O <=> C22963 + Ethanolamine phosphate (R13399, EC 3.1.-.-). Catalysed by ethanolamine phosphate phosphodiesterase: PGAP5 (114328133).
3. C22963 <=> C22964. C22963 + H2O <=> C22964 + Unsaturated fatty acid (R13394, EC 3.1.1.-). Catalysed by post-GPI attachment to proteins factor 3: PGAP3 (114325832).
4. C22964 <=> C22965. C22964 + Stearoyl-CoA <=> C22965 + CoA (R13396, EC 2.3.1.-). Catalysed by post-GPI attachment to proteins factor 2: 114349388, 126884908.

Reaction sequence 47
1. 3-Phospho-D-glycerate <=> 3-Phosphonooxypyruvate. 3-Phospho-D-glycerate + NAD+ <=> 3-Phosphonooxypyruvate + NADH + H+ (R01513, EC 1.1.1.95). Catalysed by D-3-phosphoglycerate dehydrogenase / 2-oxoglutarate reductase: 126888489.
2. 3-Phosphonooxypyruvate <=> O-Phospho-L-serine. O-Phospho-L-serine + 2-Oxoglutarate <=> 3-Phosphonooxypyruvate + L-Glutamate (R04173, EC 2.6.1.52). Catalysed by phosphoserine aminotransferase: 114331118, 126885218.
3. O-Phospho-L-serine <=> L-Serine. O-Phospho-L-serine + H2O <=> L-Serine + Orthophosphate (R00582, EC 3.1.3.3). Catalysed by phosphoserine phosphatase: 114327155.

Reaction sequence 48
1. L-Glutamate <=> 4-Aminobutanoate. L-Glutamate <=> 4-Aminobutanoate + CO2 (R00261, EC 4.1.1.15). Catalysed by glutamate decarboxylase: 126882944.

This pathway is Metabolic pathways - Diabrotica virgifera virgifera (western corn rootworm).
KEGG pathway dvv01100
